Reactions with no subsystem in an organism or community that the file does not name (part 89 of 106)
Subsystem of modelKMX_PHO (edkerk/pcSecYeastSpecies), a genome-scale metabolic model of an organism or community that the file does not name. It holds 17128 reactions and 738 genes.

15652. r_KLMA_80059_peptide_translation
   665 ATP + 1330 H2O + 665 GTP + 35 Val-tRNA(Val) + 25 Ile-tRNA(Ile) + 21 Leu-tRNA(Leu) + 3 Trp-tRNA(Trp) + 7 Met-tRNA(Met) + 2 Cys-tRNA(Cys) + 6 His-tRNA(His) + 8 Tyr-tRNA(Tyr) + 34 Ala-tRNA(Ala) + 12 Asn-tRNA(Asn) + 7 Gln-tRNA(Gln) + 27 Gly-tRNA(Gly) + 25 Lys-tRNA(Lys) + 13 Phe-tRNA(Phe) + 12 Pro-tRNA(Pro) + 23 Ser-tRNA(Ser) + 23 Thr-tRNA(Thr) + 22 Asp-tRNA(Asp) + 11 s_0428 + 16 s_0748 → 1330 H+ + 665 ADP + 1330 phosphate + 665 GDP + 35 tRNA(Val), cytoplasmic + 25 tRNA(Ile), cytoplasmic + 21 tRNA(Leu), cytoplasmic + 3 tRNA(Trp), cytoplasmic + 7 tRNA(Met), cytoplasmic + 2 tRNA(Cys), cytoplasmic + 6 tRNA(His), cytoplasmic + 8 tRNA(Tyr), cytoplasmic + 34 tRNA(Ala), cytoplasmic + 12 tRNA(Asn), cytoplasmic + 7 tRNA(Gln), cytoplasmic + 27 tRNA(Gly), cytoplasmic + 25 tRNA(Lys), cytoplasmic + 13 tRNA(Phe), cytoplasmic + 12 tRNA(Pro), cytoplasmic + 23 tRNA(Ser), cytoplasmic + 23 tRNA(Thr), cytoplasmic + 22 tRNA(Asp), cytoplasmic + KLMA 80059 peptide + 11 s_1583 + 16 s_1591  (cytoplasm)

15653. r_KLMA_80061_peptide_translation
   1007 ATP + 2014 H2O + 1007 GTP + 43 Val-tRNA(Val) + 22 Ile-tRNA(Ile) + 54 Leu-tRNA(Leu) + 6 Trp-tRNA(Trp) + 8 Met-tRNA(Met) + 2 Cys-tRNA(Cys) + 13 His-tRNA(His) + 17 Tyr-tRNA(Tyr) + 32 Ala-tRNA(Ala) + 17 Asn-tRNA(Asn) + 25 Gln-tRNA(Gln) + 36 Gly-tRNA(Gly) + 22 Lys-tRNA(Lys) + 21 Phe-tRNA(Phe) + 32 Pro-tRNA(Pro) + 28 Ser-tRNA(Ser) + 22 Thr-tRNA(Thr) + 34 Asp-tRNA(Asp) + 33 s_0428 + 36 s_0748 → 2014 H+ + 1007 ADP + 2014 phosphate + 1007 GDP + 43 tRNA(Val), cytoplasmic + 22 tRNA(Ile), cytoplasmic + 54 tRNA(Leu), cytoplasmic + 6 tRNA(Trp), cytoplasmic + 8 tRNA(Met), cytoplasmic + 2 tRNA(Cys), cytoplasmic + 13 tRNA(His), cytoplasmic + 17 tRNA(Tyr), cytoplasmic + 32 tRNA(Ala), cytoplasmic + 17 tRNA(Asn), cytoplasmic + 25 tRNA(Gln), cytoplasmic + 36 tRNA(Gly), cytoplasmic + 22 tRNA(Lys), cytoplasmic + 21 tRNA(Phe), cytoplasmic + 32 tRNA(Pro), cytoplasmic + 28 tRNA(Ser), cytoplasmic + 22 tRNA(Thr), cytoplasmic + 34 tRNA(Asp), cytoplasmic + KLMA 80061 peptide + 33 s_1583 + 36 s_1591  (cytoplasm)

15654. r_KLMA_80062_peptide_translation
   1529 ATP + 3058 H2O + 1529 GTP + 33 Val-tRNA(Val) + 52 Ile-tRNA(Ile) + 61 Leu-tRNA(Leu) + 17 Trp-tRNA(Trp) + 21 Met-tRNA(Met) + 11 Cys-tRNA(Cys) + 21 His-tRNA(His) + 30 Tyr-tRNA(Tyr) + 33 Ala-tRNA(Ala) + 34 Asn-tRNA(Asn) + 27 Gln-tRNA(Gln) + 44 Gly-tRNA(Gly) + 60 Lys-tRNA(Lys) + 46 Phe-tRNA(Phe) + 24 Pro-tRNA(Pro) + 59 Ser-tRNA(Ser) + 37 Thr-tRNA(Thr) + 50 Asp-tRNA(Asp) + 45 s_0428 + 59 s_0748 → 3058 H+ + 1529 ADP + 3058 phosphate + 1529 GDP + 33 tRNA(Val), cytoplasmic + 52 tRNA(Ile), cytoplasmic + 61 tRNA(Leu), cytoplasmic + 17 tRNA(Trp), cytoplasmic + 21 tRNA(Met), cytoplasmic + 11 tRNA(Cys), cytoplasmic + 21 tRNA(His), cytoplasmic + 30 tRNA(Tyr), cytoplasmic + 33 tRNA(Ala), cytoplasmic + 34 tRNA(Asn), cytoplasmic + 27 tRNA(Gln), cytoplasmic + 44 tRNA(Gly), cytoplasmic + 60 tRNA(Lys), cytoplasmic + 46 tRNA(Phe), cytoplasmic + 24 tRNA(Pro), cytoplasmic + 59 tRNA(Ser), cytoplasmic + 37 tRNA(Thr), cytoplasmic + 50 tRNA(Asp), cytoplasmic + KLMA 80062 peptide + 45 s_1583 + 59 s_1591  (cytoplasm)

15655. r_KLMA_80063_peptide_translation
   1113 ATP + 2226 H2O + 1113 GTP + 19 Val-tRNA(Val) + 34 Ile-tRNA(Ile) + 49 Leu-tRNA(Leu) + 12 Trp-tRNA(Trp) + 15 Met-tRNA(Met) + 3 Cys-tRNA(Cys) + 13 His-tRNA(His) + 28 Tyr-tRNA(Tyr) + 32 Ala-tRNA(Ala) + 22 Asn-tRNA(Asn) + 15 Gln-tRNA(Gln) + 48 Gly-tRNA(Gly) + 41 Lys-tRNA(Lys) + 29 Phe-tRNA(Phe) + 35 Pro-tRNA(Pro) + 25 Ser-tRNA(Ser) + 36 Thr-tRNA(Thr) + 39 Asp-tRNA(Asp) + 19 s_0428 + 42 s_0748 → 2226 H+ + 1113 ADP + 2226 phosphate + 1113 GDP + 19 tRNA(Val), cytoplasmic + 34 tRNA(Ile), cytoplasmic + 49 tRNA(Leu), cytoplasmic + 12 tRNA(Trp), cytoplasmic + 15 tRNA(Met), cytoplasmic + 3 tRNA(Cys), cytoplasmic + 13 tRNA(His), cytoplasmic + 28 tRNA(Tyr), cytoplasmic + 32 tRNA(Ala), cytoplasmic + 22 tRNA(Asn), cytoplasmic + 15 tRNA(Gln), cytoplasmic + 48 tRNA(Gly), cytoplasmic + 41 tRNA(Lys), cytoplasmic + 29 tRNA(Phe), cytoplasmic + 35 tRNA(Pro), cytoplasmic + 25 tRNA(Ser), cytoplasmic + 36 tRNA(Thr), cytoplasmic + 39 tRNA(Asp), cytoplasmic + KLMA 80063 peptide + 19 s_1583 + 42 s_1591  (cytoplasm)

15656. r_KLMA_80064_peptide_translation
   1501 ATP + 3002 H2O + 1501 GTP + 40 Val-tRNA(Val) + 49 Ile-tRNA(Ile) + 61 Leu-tRNA(Leu) + 15 Trp-tRNA(Trp) + 19 Met-tRNA(Met) + 12 Cys-tRNA(Cys) + 18 His-tRNA(His) + 26 Tyr-tRNA(Tyr) + 37 Ala-tRNA(Ala) + 39 Asn-tRNA(Asn) + 30 Gln-tRNA(Gln) + 42 Gly-tRNA(Gly) + 59 Lys-tRNA(Lys) + 48 Phe-tRNA(Phe) + 26 Pro-tRNA(Pro) + 52 Ser-tRNA(Ser) + 31 Thr-tRNA(Thr) + 42 Asp-tRNA(Asp) + 36 s_0428 + 68 s_0748 → 3002 H+ + 1501 ADP + 3002 phosphate + 1501 GDP + 40 tRNA(Val), cytoplasmic + 49 tRNA(Ile), cytoplasmic + 61 tRNA(Leu), cytoplasmic + 15 tRNA(Trp), cytoplasmic + 19 tRNA(Met), cytoplasmic + 12 tRNA(Cys), cytoplasmic + 18 tRNA(His), cytoplasmic + 26 tRNA(Tyr), cytoplasmic + 37 tRNA(Ala), cytoplasmic + 39 tRNA(Asn), cytoplasmic + 30 tRNA(Gln), cytoplasmic + 42 tRNA(Gly), cytoplasmic + 59 tRNA(Lys), cytoplasmic + 48 tRNA(Phe), cytoplasmic + 26 tRNA(Pro), cytoplasmic + 52 tRNA(Ser), cytoplasmic + 31 tRNA(Thr), cytoplasmic + 42 tRNA(Asp), cytoplasmic + KLMA 80064 peptide + 36 s_1583 + 68 s_1591  (cytoplasm)

15657. r_KLMA_80066_peptide_translation
   1207 ATP + 2414 H2O + 1207 GTP + 40 Val-tRNA(Val) + 25 Ile-tRNA(Ile) + 57 Leu-tRNA(Leu) + 11 Trp-tRNA(Trp) + 9 Met-tRNA(Met) + 17 Cys-tRNA(Cys) + 13 His-tRNA(His) + 21 Tyr-tRNA(Tyr) + 46 Ala-tRNA(Ala) + 28 Asn-tRNA(Asn) + 30 Gln-tRNA(Gln) + 36 Gly-tRNA(Gly) + 30 Lys-tRNA(Lys) + 22 Phe-tRNA(Phe) + 32 Pro-tRNA(Pro) + 49 Ser-tRNA(Ser) + 36 Thr-tRNA(Thr) + 41 Asp-tRNA(Asp) + 25 s_0428 + 35 s_0748 → 2414 H+ + 1207 ADP + 2414 phosphate + 1207 GDP + 40 tRNA(Val), cytoplasmic + 25 tRNA(Ile), cytoplasmic + 57 tRNA(Leu), cytoplasmic + 11 tRNA(Trp), cytoplasmic + 9 tRNA(Met), cytoplasmic + 17 tRNA(Cys), cytoplasmic + 13 tRNA(His), cytoplasmic + 21 tRNA(Tyr), cytoplasmic + 46 tRNA(Ala), cytoplasmic + 28 tRNA(Asn), cytoplasmic + 30 tRNA(Gln), cytoplasmic + 36 tRNA(Gly), cytoplasmic + 30 tRNA(Lys), cytoplasmic + 22 tRNA(Phe), cytoplasmic + 32 tRNA(Pro), cytoplasmic + 49 tRNA(Ser), cytoplasmic + 36 tRNA(Thr), cytoplasmic + 41 tRNA(Asp), cytoplasmic + KLMA 80066 peptide + 25 s_1583 + 35 s_1591  (cytoplasm)

15658. r_KLMA_80068_peptide_translation
   631 ATP + 1262 H2O + 631 GTP + 25 Val-tRNA(Val) + 15 Ile-tRNA(Ile) + 24 Leu-tRNA(Leu) + 8 Trp-tRNA(Trp) + 9 Met-tRNA(Met) + 4 Cys-tRNA(Cys) + 4 His-tRNA(His) + 15 Tyr-tRNA(Tyr) + 22 Ala-tRNA(Ala) + 7 Asn-tRNA(Asn) + 11 Gln-tRNA(Gln) + 26 Gly-tRNA(Gly) + 21 Lys-tRNA(Lys) + 23 Phe-tRNA(Phe) + 13 Pro-tRNA(Pro) + 32 Ser-tRNA(Ser) + 21 Thr-tRNA(Thr) + 10 Asp-tRNA(Asp) + 15 s_0428 + 10 s_0748 → 1262 H+ + 631 ADP + 1262 phosphate + 631 GDP + 25 tRNA(Val), cytoplasmic + 15 tRNA(Ile), cytoplasmic + 24 tRNA(Leu), cytoplasmic + 8 tRNA(Trp), cytoplasmic + 9 tRNA(Met), cytoplasmic + 4 tRNA(Cys), cytoplasmic + 4 tRNA(His), cytoplasmic + 15 tRNA(Tyr), cytoplasmic + 22 tRNA(Ala), cytoplasmic + 7 tRNA(Asn), cytoplasmic + 11 tRNA(Gln), cytoplasmic + 26 tRNA(Gly), cytoplasmic + 21 tRNA(Lys), cytoplasmic + 23 tRNA(Phe), cytoplasmic + 13 tRNA(Pro), cytoplasmic + 32 tRNA(Ser), cytoplasmic + 21 tRNA(Thr), cytoplasmic + 10 tRNA(Asp), cytoplasmic + KLMA 80068 peptide + 15 s_1583 + 10 s_1591  (cytoplasm)

15659. r_KLMA_80071_peptide_translation
   1179 ATP + 2358 H2O + 1179 GTP + 26 Val-tRNA(Val) + 45 Ile-tRNA(Ile) + 58 Leu-tRNA(Leu) + 16 Trp-tRNA(Trp) + 19 Met-tRNA(Met) + 13 Cys-tRNA(Cys) + 9 His-tRNA(His) + 36 Tyr-tRNA(Tyr) + 45 Ala-tRNA(Ala) + 23 Asn-tRNA(Asn) + 15 Gln-tRNA(Gln) + 54 Gly-tRNA(Gly) + 20 Lys-tRNA(Lys) + 34 Phe-tRNA(Phe) + 24 Pro-tRNA(Pro) + 44 Ser-tRNA(Ser) + 32 Thr-tRNA(Thr) + 26 Asp-tRNA(Asp) + 21 s_0428 + 29 s_0748 → 2358 H+ + 1179 ADP + 2358 phosphate + 1179 GDP + 26 tRNA(Val), cytoplasmic + 45 tRNA(Ile), cytoplasmic + 58 tRNA(Leu), cytoplasmic + 16 tRNA(Trp), cytoplasmic + 19 tRNA(Met), cytoplasmic + 13 tRNA(Cys), cytoplasmic + 9 tRNA(His), cytoplasmic + 36 tRNA(Tyr), cytoplasmic + 45 tRNA(Ala), cytoplasmic + 23 tRNA(Asn), cytoplasmic + 15 tRNA(Gln), cytoplasmic + 54 tRNA(Gly), cytoplasmic + 20 tRNA(Lys), cytoplasmic + 34 tRNA(Phe), cytoplasmic + 24 tRNA(Pro), cytoplasmic + 44 tRNA(Ser), cytoplasmic + 32 tRNA(Thr), cytoplasmic + 26 tRNA(Asp), cytoplasmic + KLMA 80071 peptide + 21 s_1583 + 29 s_1591  (cytoplasm)

15660. r_KLMA_80074_peptide_translation
   1033 ATP + 2066 H2O + 1033 GTP + 29 Val-tRNA(Val) + 46 Ile-tRNA(Ile) + 58 Leu-tRNA(Leu) + 7 Trp-tRNA(Trp) + 16 Met-tRNA(Met) + 16 Cys-tRNA(Cys) + 8 His-tRNA(His) + 26 Tyr-tRNA(Tyr) + 27 Ala-tRNA(Ala) + 17 Asn-tRNA(Asn) + 22 Gln-tRNA(Gln) + 32 Gly-tRNA(Gly) + 24 Lys-tRNA(Lys) + 32 Phe-tRNA(Phe) + 14 Pro-tRNA(Pro) + 45 Ser-tRNA(Ser) + 39 Thr-tRNA(Thr) + 12 Asp-tRNA(Asp) + 19 s_0428 + 27 s_0748 → 2066 H+ + 1033 ADP + 2066 phosphate + 1033 GDP + 29 tRNA(Val), cytoplasmic + 46 tRNA(Ile), cytoplasmic + 58 tRNA(Leu), cytoplasmic + 7 tRNA(Trp), cytoplasmic + 16 tRNA(Met), cytoplasmic + 16 tRNA(Cys), cytoplasmic + 8 tRNA(His), cytoplasmic + 26 tRNA(Tyr), cytoplasmic + 27 tRNA(Ala), cytoplasmic + 17 tRNA(Asn), cytoplasmic + 22 tRNA(Gln), cytoplasmic + 32 tRNA(Gly), cytoplasmic + 24 tRNA(Lys), cytoplasmic + 32 tRNA(Phe), cytoplasmic + 14 tRNA(Pro), cytoplasmic + 45 tRNA(Ser), cytoplasmic + 39 tRNA(Thr), cytoplasmic + 12 tRNA(Asp), cytoplasmic + KLMA 80074 peptide + 19 s_1583 + 27 s_1591  (cytoplasm)

15661. r_KLMA_80099_peptide_translation
   755 ATP + 1510 H2O + 755 GTP + 26 Val-tRNA(Val) + 26 Ile-tRNA(Ile) + 18 Leu-tRNA(Leu) + 10 Met-tRNA(Met) + 5 Cys-tRNA(Cys) + 7 His-tRNA(His) + 8 Tyr-tRNA(Tyr) + 29 Ala-tRNA(Ala) + 12 Asn-tRNA(Asn) + 14 Gln-tRNA(Gln) + 36 Gly-tRNA(Gly) + 24 Lys-tRNA(Lys) + 17 Phe-tRNA(Phe) + 22 Pro-tRNA(Pro) + 35 Ser-tRNA(Ser) + 22 Thr-tRNA(Thr) + 20 Asp-tRNA(Asp) + 21 s_0428 + 25 s_0748 → 1510 H+ + 755 ADP + 1510 phosphate + 755 GDP + 26 tRNA(Val), cytoplasmic + 26 tRNA(Ile), cytoplasmic + 18 tRNA(Leu), cytoplasmic + 10 tRNA(Met), cytoplasmic + 5 tRNA(Cys), cytoplasmic + 7 tRNA(His), cytoplasmic + 8 tRNA(Tyr), cytoplasmic + 29 tRNA(Ala), cytoplasmic + 12 tRNA(Asn), cytoplasmic + 14 tRNA(Gln), cytoplasmic + 36 tRNA(Gly), cytoplasmic + 24 tRNA(Lys), cytoplasmic + 17 tRNA(Phe), cytoplasmic + 22 tRNA(Pro), cytoplasmic + 35 tRNA(Ser), cytoplasmic + 22 tRNA(Thr), cytoplasmic + 20 tRNA(Asp), cytoplasmic + KLMA 80099 peptide + 21 s_1583 + 25 s_1591  (cytoplasm)

15662. r_KLMA_80101_peptide_translation
   1145 ATP + 2290 H2O + 1145 GTP + 42 Val-tRNA(Val) + 44 Ile-tRNA(Ile) + 63 Leu-tRNA(Leu) + 6 Trp-tRNA(Trp) + 27 Met-tRNA(Met) + 3 Cys-tRNA(Cys) + 10 His-tRNA(His) + 23 Tyr-tRNA(Tyr) + 41 Ala-tRNA(Ala) + 17 Asn-tRNA(Asn) + 16 Gln-tRNA(Gln) + 51 Gly-tRNA(Gly) + 26 Lys-tRNA(Lys) + 34 Phe-tRNA(Phe) + 13 Pro-tRNA(Pro) + 51 Ser-tRNA(Ser) + 29 Thr-tRNA(Thr) + 15 Asp-tRNA(Asp) + 29 s_0428 + 32 s_0748 → 2290 H+ + 1145 ADP + 2290 phosphate + 1145 GDP + 42 tRNA(Val), cytoplasmic + 44 tRNA(Ile), cytoplasmic + 63 tRNA(Leu), cytoplasmic + 6 tRNA(Trp), cytoplasmic + 27 tRNA(Met), cytoplasmic + 3 tRNA(Cys), cytoplasmic + 10 tRNA(His), cytoplasmic + 23 tRNA(Tyr), cytoplasmic + 41 tRNA(Ala), cytoplasmic + 17 tRNA(Asn), cytoplasmic + 16 tRNA(Gln), cytoplasmic + 51 tRNA(Gly), cytoplasmic + 26 tRNA(Lys), cytoplasmic + 34 tRNA(Phe), cytoplasmic + 13 tRNA(Pro), cytoplasmic + 51 tRNA(Ser), cytoplasmic + 29 tRNA(Thr), cytoplasmic + 15 tRNA(Asp), cytoplasmic + KLMA 80101 peptide + 29 s_1583 + 32 s_1591  (cytoplasm)

15663. r_KLMA_80106_peptide_translation
   591 ATP + 1182 H2O + 591 GTP + 10 Val-tRNA(Val) + 22 Ile-tRNA(Ile) + 32 Leu-tRNA(Leu) + 4 Trp-tRNA(Trp) + 10 Met-tRNA(Met) + 2 Cys-tRNA(Cys) + 5 His-tRNA(His) + 13 Tyr-tRNA(Tyr) + 22 Ala-tRNA(Ala) + 11 Asn-tRNA(Asn) + 10 Gln-tRNA(Gln) + 21 Gly-tRNA(Gly) + 16 Lys-tRNA(Lys) + 15 Phe-tRNA(Phe) + 11 Pro-tRNA(Pro) + 27 Ser-tRNA(Ser) + 31 Thr-tRNA(Thr) + 9 Asp-tRNA(Asp) + 17 s_0428 + 7 s_0748 → 1182 H+ + 591 ADP + 1182 phosphate + 591 GDP + 10 tRNA(Val), cytoplasmic + 22 tRNA(Ile), cytoplasmic + 32 tRNA(Leu), cytoplasmic + 4 tRNA(Trp), cytoplasmic + 10 tRNA(Met), cytoplasmic + 2 tRNA(Cys), cytoplasmic + 5 tRNA(His), cytoplasmic + 13 tRNA(Tyr), cytoplasmic + 22 tRNA(Ala), cytoplasmic + 11 tRNA(Asn), cytoplasmic + 10 tRNA(Gln), cytoplasmic + 21 tRNA(Gly), cytoplasmic + 16 tRNA(Lys), cytoplasmic + 15 tRNA(Phe), cytoplasmic + 11 tRNA(Pro), cytoplasmic + 27 tRNA(Ser), cytoplasmic + 31 tRNA(Thr), cytoplasmic + 9 tRNA(Asp), cytoplasmic + KLMA 80106 peptide + 17 s_1583 + 7 s_1591  (cytoplasm)

15664. r_KLMA_80113_peptide_translation
   1113 ATP + 2226 H2O + 1113 GTP + 19 Val-tRNA(Val) + 34 Ile-tRNA(Ile) + 49 Leu-tRNA(Leu) + 12 Trp-tRNA(Trp) + 15 Met-tRNA(Met) + 3 Cys-tRNA(Cys) + 13 His-tRNA(His) + 28 Tyr-tRNA(Tyr) + 32 Ala-tRNA(Ala) + 22 Asn-tRNA(Asn) + 15 Gln-tRNA(Gln) + 48 Gly-tRNA(Gly) + 41 Lys-tRNA(Lys) + 29 Phe-tRNA(Phe) + 35 Pro-tRNA(Pro) + 25 Ser-tRNA(Ser) + 36 Thr-tRNA(Thr) + 39 Asp-tRNA(Asp) + 19 s_0428 + 42 s_0748 → 2226 H+ + 1113 ADP + 2226 phosphate + 1113 GDP + 19 tRNA(Val), cytoplasmic + 34 tRNA(Ile), cytoplasmic + 49 tRNA(Leu), cytoplasmic + 12 tRNA(Trp), cytoplasmic + 15 tRNA(Met), cytoplasmic + 3 tRNA(Cys), cytoplasmic + 13 tRNA(His), cytoplasmic + 28 tRNA(Tyr), cytoplasmic + 32 tRNA(Ala), cytoplasmic + 22 tRNA(Asn), cytoplasmic + 15 tRNA(Gln), cytoplasmic + 48 tRNA(Gly), cytoplasmic + 41 tRNA(Lys), cytoplasmic + 29 tRNA(Phe), cytoplasmic + 35 tRNA(Pro), cytoplasmic + 25 tRNA(Ser), cytoplasmic + 36 tRNA(Thr), cytoplasmic + 39 tRNA(Asp), cytoplasmic + KLMA 80113 peptide + 19 s_1583 + 42 s_1591  (cytoplasm)

15665. r_KLMA_80122_peptide_translation
   781 ATP + 1562 H2O + 781 GTP + 26 Val-tRNA(Val) + 31 Ile-tRNA(Ile) + 53 Leu-tRNA(Leu) + 7 Trp-tRNA(Trp) + 10 Met-tRNA(Met) + 4 Cys-tRNA(Cys) + 6 His-tRNA(His) + 15 Tyr-tRNA(Tyr) + 21 Ala-tRNA(Ala) + 19 Asn-tRNA(Asn) + 8 Gln-tRNA(Gln) + 33 Gly-tRNA(Gly) + 8 Lys-tRNA(Lys) + 27 Phe-tRNA(Phe) + 11 Pro-tRNA(Pro) + 31 Ser-tRNA(Ser) + 35 Thr-tRNA(Thr) + 15 Asp-tRNA(Asp) + 13 s_0428 + 17 s_0748 → 1562 H+ + 781 ADP + 1562 phosphate + 781 GDP + 26 tRNA(Val), cytoplasmic + 31 tRNA(Ile), cytoplasmic + 53 tRNA(Leu), cytoplasmic + 7 tRNA(Trp), cytoplasmic + 10 tRNA(Met), cytoplasmic + 4 tRNA(Cys), cytoplasmic + 6 tRNA(His), cytoplasmic + 15 tRNA(Tyr), cytoplasmic + 21 tRNA(Ala), cytoplasmic + 19 tRNA(Asn), cytoplasmic + 8 tRNA(Gln), cytoplasmic + 33 tRNA(Gly), cytoplasmic + 8 tRNA(Lys), cytoplasmic + 27 tRNA(Phe), cytoplasmic + 11 tRNA(Pro), cytoplasmic + 31 tRNA(Ser), cytoplasmic + 35 tRNA(Thr), cytoplasmic + 15 tRNA(Asp), cytoplasmic + KLMA 80122 peptide + 13 s_1583 + 17 s_1591  (cytoplasm)

15666. r_KLMA_80123_peptide_translation
   819 ATP + 1638 H2O + 819 GTP + 40 Val-tRNA(Val) + 25 Ile-tRNA(Ile) + 38 Leu-tRNA(Leu) + 9 Trp-tRNA(Trp) + 15 Met-tRNA(Met) + 9 Cys-tRNA(Cys) + 8 His-tRNA(His) + 25 Tyr-tRNA(Tyr) + 20 Ala-tRNA(Ala) + 10 Asn-tRNA(Asn) + 11 Gln-tRNA(Gln) + 21 Gly-tRNA(Gly) + 19 Lys-tRNA(Lys) + 23 Phe-tRNA(Phe) + 4 Pro-tRNA(Pro) + 37 Ser-tRNA(Ser) + 22 Thr-tRNA(Thr) + 22 Asp-tRNA(Asp) + 26 s_0428 + 25 s_0748 → 1638 H+ + 819 ADP + 1638 phosphate + 819 GDP + 40 tRNA(Val), cytoplasmic + 25 tRNA(Ile), cytoplasmic + 38 tRNA(Leu), cytoplasmic + 9 tRNA(Trp), cytoplasmic + 15 tRNA(Met), cytoplasmic + 9 tRNA(Cys), cytoplasmic + 8 tRNA(His), cytoplasmic + 25 tRNA(Tyr), cytoplasmic + 20 tRNA(Ala), cytoplasmic + 10 tRNA(Asn), cytoplasmic + 11 tRNA(Gln), cytoplasmic + 21 tRNA(Gly), cytoplasmic + 19 tRNA(Lys), cytoplasmic + 23 tRNA(Phe), cytoplasmic + 4 tRNA(Pro), cytoplasmic + 37 tRNA(Ser), cytoplasmic + 22 tRNA(Thr), cytoplasmic + 22 tRNA(Asp), cytoplasmic + KLMA 80123 peptide + 26 s_1583 + 25 s_1591  (cytoplasm)

15667. r_KLMA_80130_peptide_translation
   741 ATP + 1482 H2O + 741 GTP + 33 Val-tRNA(Val) + 24 Ile-tRNA(Ile) + 34 Leu-tRNA(Leu) + Trp-tRNA(Trp) + 5 Met-tRNA(Met) + 4 Cys-tRNA(Cys) + 5 His-tRNA(His) + 11 Tyr-tRNA(Tyr) + 34 Ala-tRNA(Ala) + 14 Asn-tRNA(Asn) + 14 Gln-tRNA(Gln) + 31 Gly-tRNA(Gly) + 25 Lys-tRNA(Lys) + 9 Phe-tRNA(Phe) + 16 Pro-tRNA(Pro) + 21 Ser-tRNA(Ser) + 24 Thr-tRNA(Thr) + 21 Asp-tRNA(Asp) + 19 s_0428 + 25 s_0748 → 1482 H+ + 741 ADP + 1482 phosphate + 741 GDP + 33 tRNA(Val), cytoplasmic + 24 tRNA(Ile), cytoplasmic + 34 tRNA(Leu), cytoplasmic + tRNA(Trp), cytoplasmic + 5 tRNA(Met), cytoplasmic + 4 tRNA(Cys), cytoplasmic + 5 tRNA(His), cytoplasmic + 11 tRNA(Tyr), cytoplasmic + 34 tRNA(Ala), cytoplasmic + 14 tRNA(Asn), cytoplasmic + 14 tRNA(Gln), cytoplasmic + 31 tRNA(Gly), cytoplasmic + 25 tRNA(Lys), cytoplasmic + 9 tRNA(Phe), cytoplasmic + 16 tRNA(Pro), cytoplasmic + 21 tRNA(Ser), cytoplasmic + 24 tRNA(Thr), cytoplasmic + 21 tRNA(Asp), cytoplasmic + KLMA 80130 peptide + 19 s_1583 + 25 s_1591  (cytoplasm)

15668. r_KLMA_80139_peptide_translation
   725 ATP + 1450 H2O + 725 GTP + 31 Val-tRNA(Val) + 27 Ile-tRNA(Ile) + 29 Leu-tRNA(Leu) + 2 Trp-tRNA(Trp) + 9 Met-tRNA(Met) + Cys-tRNA(Cys) + 7 His-tRNA(His) + 8 Tyr-tRNA(Tyr) + 31 Ala-tRNA(Ala) + 22 Asn-tRNA(Asn) + 9 Gln-tRNA(Gln) + 32 Gly-tRNA(Gly) + 29 Lys-tRNA(Lys) + 13 Phe-tRNA(Phe) + 13 Pro-tRNA(Pro) + 26 Ser-tRNA(Ser) + 20 Thr-tRNA(Thr) + 18 Asp-tRNA(Asp) + 13 s_0428 + 22 s_0748 → 1450 H+ + 725 ADP + 1450 phosphate + 725 GDP + 31 tRNA(Val), cytoplasmic + 27 tRNA(Ile), cytoplasmic + 29 tRNA(Leu), cytoplasmic + 2 tRNA(Trp), cytoplasmic + 9 tRNA(Met), cytoplasmic + tRNA(Cys), cytoplasmic + 7 tRNA(His), cytoplasmic + 8 tRNA(Tyr), cytoplasmic + 31 tRNA(Ala), cytoplasmic + 22 tRNA(Asn), cytoplasmic + 9 tRNA(Gln), cytoplasmic + 32 tRNA(Gly), cytoplasmic + 29 tRNA(Lys), cytoplasmic + 13 tRNA(Phe), cytoplasmic + 13 tRNA(Pro), cytoplasmic + 26 tRNA(Ser), cytoplasmic + 20 tRNA(Thr), cytoplasmic + 18 tRNA(Asp), cytoplasmic + KLMA 80139 peptide + 13 s_1583 + 22 s_1591  (cytoplasm)

15669. r_KLMA_80142_peptide_translation
   437 ATP + 874 H2O + 437 GTP + 16 Val-tRNA(Val) + 11 Ile-tRNA(Ile) + 26 Leu-tRNA(Leu) + Trp-tRNA(Trp) + 5 Met-tRNA(Met) + 7 Cys-tRNA(Cys) + 8 His-tRNA(His) + 6 Tyr-tRNA(Tyr) + 10 Ala-tRNA(Ala) + 18 Asn-tRNA(Asn) + 11 Gln-tRNA(Gln) + 10 Gly-tRNA(Gly) + 17 Lys-tRNA(Lys) + 8 Phe-tRNA(Phe) + 8 Pro-tRNA(Pro) + 15 Ser-tRNA(Ser) + 10 Thr-tRNA(Thr) + 14 Asp-tRNA(Asp) + 4 s_0428 + 13 s_0748 → 874 H+ + 437 ADP + 874 phosphate + 437 GDP + 16 tRNA(Val), cytoplasmic + 11 tRNA(Ile), cytoplasmic + 26 tRNA(Leu), cytoplasmic + tRNA(Trp), cytoplasmic + 5 tRNA(Met), cytoplasmic + 7 tRNA(Cys), cytoplasmic + 8 tRNA(His), cytoplasmic + 6 tRNA(Tyr), cytoplasmic + 10 tRNA(Ala), cytoplasmic + 18 tRNA(Asn), cytoplasmic + 11 tRNA(Gln), cytoplasmic + 10 tRNA(Gly), cytoplasmic + 17 tRNA(Lys), cytoplasmic + 8 tRNA(Phe), cytoplasmic + 8 tRNA(Pro), cytoplasmic + 15 tRNA(Ser), cytoplasmic + 10 tRNA(Thr), cytoplasmic + 14 tRNA(Asp), cytoplasmic + KLMA 80142 peptide + 4 s_1583 + 13 s_1591  (cytoplasm)

15670. r_KLMA_80149_peptide_translation
   1313 ATP + 2626 H2O + 1313 GTP + 42 Val-tRNA(Val) + 36 Ile-tRNA(Ile) + 58 Leu-tRNA(Leu) + 14 Trp-tRNA(Trp) + 8 Met-tRNA(Met) + 8 Cys-tRNA(Cys) + 15 His-tRNA(His) + 22 Tyr-tRNA(Tyr) + 47 Ala-tRNA(Ala) + 28 Asn-tRNA(Asn) + 23 Gln-tRNA(Gln) + 28 Gly-tRNA(Gly) + 41 Lys-tRNA(Lys) + 44 Phe-tRNA(Phe) + 35 Pro-tRNA(Pro) + 55 Ser-tRNA(Ser) + 42 Thr-tRNA(Thr) + 44 Asp-tRNA(Asp) + 25 s_0428 + 41 s_0748 → 2626 H+ + 1313 ADP + 2626 phosphate + 1313 GDP + 42 tRNA(Val), cytoplasmic + 36 tRNA(Ile), cytoplasmic + 58 tRNA(Leu), cytoplasmic + 14 tRNA(Trp), cytoplasmic + 8 tRNA(Met), cytoplasmic + 8 tRNA(Cys), cytoplasmic + 15 tRNA(His), cytoplasmic + 22 tRNA(Tyr), cytoplasmic + 47 tRNA(Ala), cytoplasmic + 28 tRNA(Asn), cytoplasmic + 23 tRNA(Gln), cytoplasmic + 28 tRNA(Gly), cytoplasmic + 41 tRNA(Lys), cytoplasmic + 44 tRNA(Phe), cytoplasmic + 35 tRNA(Pro), cytoplasmic + 55 tRNA(Ser), cytoplasmic + 42 tRNA(Thr), cytoplasmic + 44 tRNA(Asp), cytoplasmic + KLMA 80149 peptide + 25 s_1583 + 41 s_1591  (cytoplasm)

15671. r_KLMA_80151_peptide_translation
   1143 ATP + 2286 H2O + 1143 GTP + 30 Val-tRNA(Val) + 48 Ile-tRNA(Ile) + 58 Leu-tRNA(Leu) + 12 Trp-tRNA(Trp) + 11 Met-tRNA(Met) + 7 Cys-tRNA(Cys) + 8 His-tRNA(His) + 24 Tyr-tRNA(Tyr) + 30 Ala-tRNA(Ala) + 34 Asn-tRNA(Asn) + 9 Gln-tRNA(Gln) + 27 Gly-tRNA(Gly) + 48 Lys-tRNA(Lys) + 37 Phe-tRNA(Phe) + 22 Pro-tRNA(Pro) + 51 Ser-tRNA(Ser) + 27 Thr-tRNA(Thr) + 31 Asp-tRNA(Asp) + 28 s_0428 + 29 s_0748 → 2286 H+ + 1143 ADP + 2286 phosphate + 1143 GDP + 30 tRNA(Val), cytoplasmic + 48 tRNA(Ile), cytoplasmic + 58 tRNA(Leu), cytoplasmic + 12 tRNA(Trp), cytoplasmic + 11 tRNA(Met), cytoplasmic + 7 tRNA(Cys), cytoplasmic + 8 tRNA(His), cytoplasmic + 24 tRNA(Tyr), cytoplasmic + 30 tRNA(Ala), cytoplasmic + 34 tRNA(Asn), cytoplasmic + 9 tRNA(Gln), cytoplasmic + 27 tRNA(Gly), cytoplasmic + 48 tRNA(Lys), cytoplasmic + 37 tRNA(Phe), cytoplasmic + 22 tRNA(Pro), cytoplasmic + 51 tRNA(Ser), cytoplasmic + 27 tRNA(Thr), cytoplasmic + 31 tRNA(Asp), cytoplasmic + KLMA 80151 peptide + 28 s_1583 + 29 s_1591  (cytoplasm)

15672. r_KLMA_80153_peptide_translation
   1113 ATP + 2226 H2O + 1113 GTP + 19 Val-tRNA(Val) + 34 Ile-tRNA(Ile) + 49 Leu-tRNA(Leu) + 12 Trp-tRNA(Trp) + 15 Met-tRNA(Met) + 3 Cys-tRNA(Cys) + 13 His-tRNA(His) + 28 Tyr-tRNA(Tyr) + 32 Ala-tRNA(Ala) + 22 Asn-tRNA(Asn) + 15 Gln-tRNA(Gln) + 48 Gly-tRNA(Gly) + 41 Lys-tRNA(Lys) + 29 Phe-tRNA(Phe) + 35 Pro-tRNA(Pro) + 25 Ser-tRNA(Ser) + 36 Thr-tRNA(Thr) + 39 Asp-tRNA(Asp) + 19 s_0428 + 42 s_0748 → 2226 H+ + 1113 ADP + 2226 phosphate + 1113 GDP + 19 tRNA(Val), cytoplasmic + 34 tRNA(Ile), cytoplasmic + 49 tRNA(Leu), cytoplasmic + 12 tRNA(Trp), cytoplasmic + 15 tRNA(Met), cytoplasmic + 3 tRNA(Cys), cytoplasmic + 13 tRNA(His), cytoplasmic + 28 tRNA(Tyr), cytoplasmic + 32 tRNA(Ala), cytoplasmic + 22 tRNA(Asn), cytoplasmic + 15 tRNA(Gln), cytoplasmic + 48 tRNA(Gly), cytoplasmic + 41 tRNA(Lys), cytoplasmic + 29 tRNA(Phe), cytoplasmic + 35 tRNA(Pro), cytoplasmic + 25 tRNA(Ser), cytoplasmic + 36 tRNA(Thr), cytoplasmic + 39 tRNA(Asp), cytoplasmic + KLMA 80153 peptide + 19 s_1583 + 42 s_1591  (cytoplasm)

15673. r_KLMA_80159_peptide_translation
   303 ATP + 606 H2O + 303 GTP + 10 Val-tRNA(Val) + 8 Ile-tRNA(Ile) + 12 Leu-tRNA(Leu) + 6 Trp-tRNA(Trp) + 3 Met-tRNA(Met) + His-tRNA(His) + 5 Tyr-tRNA(Tyr) + 18 Ala-tRNA(Ala) + 3 Asn-tRNA(Asn) + 10 Gln-tRNA(Gln) + 10 Gly-tRNA(Gly) + 12 Lys-tRNA(Lys) + 2 Phe-tRNA(Phe) + 9 Pro-tRNA(Pro) + 14 Ser-tRNA(Ser) + 5 Thr-tRNA(Thr) + 6 Asp-tRNA(Asp) + 9 s_0428 + 8 s_0748 → 606 H+ + 303 ADP + 606 phosphate + 303 GDP + 10 tRNA(Val), cytoplasmic + 8 tRNA(Ile), cytoplasmic + 12 tRNA(Leu), cytoplasmic + 6 tRNA(Trp), cytoplasmic + 3 tRNA(Met), cytoplasmic + tRNA(His), cytoplasmic + 5 tRNA(Tyr), cytoplasmic + 18 tRNA(Ala), cytoplasmic + 3 tRNA(Asn), cytoplasmic + 10 tRNA(Gln), cytoplasmic + 10 tRNA(Gly), cytoplasmic + 12 tRNA(Lys), cytoplasmic + 2 tRNA(Phe), cytoplasmic + 9 tRNA(Pro), cytoplasmic + 14 tRNA(Ser), cytoplasmic + 5 tRNA(Thr), cytoplasmic + 6 tRNA(Asp), cytoplasmic + KLMA 80159 peptide + 9 s_1583 + 8 s_1591  (cytoplasm)

15674. r_KLMA_80165_peptide_translation
   781 ATP + 1562 H2O + 781 GTP + 23 Val-tRNA(Val) + 31 Ile-tRNA(Ile) + 46 Leu-tRNA(Leu) + Trp-tRNA(Trp) + 6 Met-tRNA(Met) + 6 Cys-tRNA(Cys) + 4 His-tRNA(His) + 16 Tyr-tRNA(Tyr) + 22 Ala-tRNA(Ala) + 23 Asn-tRNA(Asn) + 12 Gln-tRNA(Gln) + 21 Gly-tRNA(Gly) + 27 Lys-tRNA(Lys) + 11 Phe-tRNA(Phe) + 19 Pro-tRNA(Pro) + 23 Ser-tRNA(Ser) + 25 Thr-tRNA(Thr) + 25 Asp-tRNA(Asp) + 19 s_0428 + 30 s_0748 → 1562 H+ + 781 ADP + 1562 phosphate + 781 GDP + 23 tRNA(Val), cytoplasmic + 31 tRNA(Ile), cytoplasmic + 46 tRNA(Leu), cytoplasmic + tRNA(Trp), cytoplasmic + 6 tRNA(Met), cytoplasmic + 6 tRNA(Cys), cytoplasmic + 4 tRNA(His), cytoplasmic + 16 tRNA(Tyr), cytoplasmic + 22 tRNA(Ala), cytoplasmic + 23 tRNA(Asn), cytoplasmic + 12 tRNA(Gln), cytoplasmic + 21 tRNA(Gly), cytoplasmic + 27 tRNA(Lys), cytoplasmic + 11 tRNA(Phe), cytoplasmic + 19 tRNA(Pro), cytoplasmic + 23 tRNA(Ser), cytoplasmic + 25 tRNA(Thr), cytoplasmic + 25 tRNA(Asp), cytoplasmic + KLMA 80165 peptide + 19 s_1583 + 30 s_1591  (cytoplasm)

15675. r_KLMA_80174_peptide_translation
   1099 ATP + 2198 H2O + 1099 GTP + 39 Val-tRNA(Val) + 44 Ile-tRNA(Ile) + 55 Leu-tRNA(Leu) + 8 Trp-tRNA(Trp) + 20 Met-tRNA(Met) + 12 Cys-tRNA(Cys) + His-tRNA(His) + 24 Tyr-tRNA(Tyr) + 44 Ala-tRNA(Ala) + 17 Asn-tRNA(Asn) + 15 Gln-tRNA(Gln) + 45 Gly-tRNA(Gly) + 30 Lys-tRNA(Lys) + 34 Phe-tRNA(Phe) + 19 Pro-tRNA(Pro) + 48 Ser-tRNA(Ser) + 31 Thr-tRNA(Thr) + 22 Asp-tRNA(Asp) + 21 s_0428 + 20 s_0748 → 2198 H+ + 1099 ADP + 2198 phosphate + 1099 GDP + 39 tRNA(Val), cytoplasmic + 44 tRNA(Ile), cytoplasmic + 55 tRNA(Leu), cytoplasmic + 8 tRNA(Trp), cytoplasmic + 20 tRNA(Met), cytoplasmic + 12 tRNA(Cys), cytoplasmic + tRNA(His), cytoplasmic + 24 tRNA(Tyr), cytoplasmic + 44 tRNA(Ala), cytoplasmic + 17 tRNA(Asn), cytoplasmic + 15 tRNA(Gln), cytoplasmic + 45 tRNA(Gly), cytoplasmic + 30 tRNA(Lys), cytoplasmic + 34 tRNA(Phe), cytoplasmic + 19 tRNA(Pro), cytoplasmic + 48 tRNA(Ser), cytoplasmic + 31 tRNA(Thr), cytoplasmic + 22 tRNA(Asp), cytoplasmic + KLMA 80174 peptide + 21 s_1583 + 20 s_1591  (cytoplasm)

15676. r_KLMA_80178_peptide_translation
   1113 ATP + 2226 H2O + 1113 GTP + 19 Val-tRNA(Val) + 34 Ile-tRNA(Ile) + 49 Leu-tRNA(Leu) + 12 Trp-tRNA(Trp) + 15 Met-tRNA(Met) + 3 Cys-tRNA(Cys) + 13 His-tRNA(His) + 28 Tyr-tRNA(Tyr) + 32 Ala-tRNA(Ala) + 22 Asn-tRNA(Asn) + 15 Gln-tRNA(Gln) + 48 Gly-tRNA(Gly) + 41 Lys-tRNA(Lys) + 29 Phe-tRNA(Phe) + 35 Pro-tRNA(Pro) + 25 Ser-tRNA(Ser) + 36 Thr-tRNA(Thr) + 39 Asp-tRNA(Asp) + 19 s_0428 + 42 s_0748 → 2226 H+ + 1113 ADP + 2226 phosphate + 1113 GDP + 19 tRNA(Val), cytoplasmic + 34 tRNA(Ile), cytoplasmic + 49 tRNA(Leu), cytoplasmic + 12 tRNA(Trp), cytoplasmic + 15 tRNA(Met), cytoplasmic + 3 tRNA(Cys), cytoplasmic + 13 tRNA(His), cytoplasmic + 28 tRNA(Tyr), cytoplasmic + 32 tRNA(Ala), cytoplasmic + 22 tRNA(Asn), cytoplasmic + 15 tRNA(Gln), cytoplasmic + 48 tRNA(Gly), cytoplasmic + 41 tRNA(Lys), cytoplasmic + 29 tRNA(Phe), cytoplasmic + 35 tRNA(Pro), cytoplasmic + 25 tRNA(Ser), cytoplasmic + 36 tRNA(Thr), cytoplasmic + 39 tRNA(Asp), cytoplasmic + KLMA 80178 peptide + 19 s_1583 + 42 s_1591  (cytoplasm)

15677. r_KLMA_80179_peptide_translation
   1029 ATP + 2058 H2O + 1029 GTP + 38 Val-tRNA(Val) + 42 Ile-tRNA(Ile) + 54 Leu-tRNA(Leu) + 6 Trp-tRNA(Trp) + 14 Met-tRNA(Met) + 15 Cys-tRNA(Cys) + 4 His-tRNA(His) + 22 Tyr-tRNA(Tyr) + 25 Ala-tRNA(Ala) + 18 Asn-tRNA(Asn) + 7 Gln-tRNA(Gln) + 44 Gly-tRNA(Gly) + 28 Lys-tRNA(Lys) + 39 Phe-tRNA(Phe) + 16 Pro-tRNA(Pro) + 55 Ser-tRNA(Ser) + 33 Thr-tRNA(Thr) + 19 Asp-tRNA(Asp) + 14 s_0428 + 21 s_0748 → 2058 H+ + 1029 ADP + 2058 phosphate + 1029 GDP + 38 tRNA(Val), cytoplasmic + 42 tRNA(Ile), cytoplasmic + 54 tRNA(Leu), cytoplasmic + 6 tRNA(Trp), cytoplasmic + 14 tRNA(Met), cytoplasmic + 15 tRNA(Cys), cytoplasmic + 4 tRNA(His), cytoplasmic + 22 tRNA(Tyr), cytoplasmic + 25 tRNA(Ala), cytoplasmic + 18 tRNA(Asn), cytoplasmic + 7 tRNA(Gln), cytoplasmic + 44 tRNA(Gly), cytoplasmic + 28 tRNA(Lys), cytoplasmic + 39 tRNA(Phe), cytoplasmic + 16 tRNA(Pro), cytoplasmic + 55 tRNA(Ser), cytoplasmic + 33 tRNA(Thr), cytoplasmic + 19 tRNA(Asp), cytoplasmic + KLMA 80179 peptide + 14 s_1583 + 21 s_1591  (cytoplasm)

15678. r_KLMA_80180_peptide_translation
   1113 ATP + 2226 H2O + 1113 GTP + 19 Val-tRNA(Val) + 34 Ile-tRNA(Ile) + 49 Leu-tRNA(Leu) + 12 Trp-tRNA(Trp) + 15 Met-tRNA(Met) + 3 Cys-tRNA(Cys) + 13 His-tRNA(His) + 28 Tyr-tRNA(Tyr) + 32 Ala-tRNA(Ala) + 22 Asn-tRNA(Asn) + 15 Gln-tRNA(Gln) + 48 Gly-tRNA(Gly) + 41 Lys-tRNA(Lys) + 29 Phe-tRNA(Phe) + 35 Pro-tRNA(Pro) + 25 Ser-tRNA(Ser) + 36 Thr-tRNA(Thr) + 39 Asp-tRNA(Asp) + 19 s_0428 + 42 s_0748 → 2226 H+ + 1113 ADP + 2226 phosphate + 1113 GDP + 19 tRNA(Val), cytoplasmic + 34 tRNA(Ile), cytoplasmic + 49 tRNA(Leu), cytoplasmic + 12 tRNA(Trp), cytoplasmic + 15 tRNA(Met), cytoplasmic + 3 tRNA(Cys), cytoplasmic + 13 tRNA(His), cytoplasmic + 28 tRNA(Tyr), cytoplasmic + 32 tRNA(Ala), cytoplasmic + 22 tRNA(Asn), cytoplasmic + 15 tRNA(Gln), cytoplasmic + 48 tRNA(Gly), cytoplasmic + 41 tRNA(Lys), cytoplasmic + 29 tRNA(Phe), cytoplasmic + 35 tRNA(Pro), cytoplasmic + 25 tRNA(Ser), cytoplasmic + 36 tRNA(Thr), cytoplasmic + 39 tRNA(Asp), cytoplasmic + KLMA 80180 peptide + 19 s_1583 + 42 s_1591  (cytoplasm)

15679. r_KLMA_80185_peptide_translation
   627 ATP + 1254 H2O + 627 GTP + 18 Val-tRNA(Val) + 12 Ile-tRNA(Ile) + 22 Leu-tRNA(Leu) + 10 Trp-tRNA(Trp) + 6 Met-tRNA(Met) + 4 Cys-tRNA(Cys) + 2 His-tRNA(His) + 12 Tyr-tRNA(Tyr) + 34 Ala-tRNA(Ala) + 17 Asn-tRNA(Asn) + 11 Gln-tRNA(Gln) + 23 Gly-tRNA(Gly) + 17 Lys-tRNA(Lys) + 16 Phe-tRNA(Phe) + 7 Pro-tRNA(Pro) + 32 Ser-tRNA(Ser) + 22 Thr-tRNA(Thr) + 28 Asp-tRNA(Asp) + 5 s_0428 + 15 s_0748 → 1254 H+ + 627 ADP + 1254 phosphate + 627 GDP + 18 tRNA(Val), cytoplasmic + 12 tRNA(Ile), cytoplasmic + 22 tRNA(Leu), cytoplasmic + 10 tRNA(Trp), cytoplasmic + 6 tRNA(Met), cytoplasmic + 4 tRNA(Cys), cytoplasmic + 2 tRNA(His), cytoplasmic + 12 tRNA(Tyr), cytoplasmic + 34 tRNA(Ala), cytoplasmic + 17 tRNA(Asn), cytoplasmic + 11 tRNA(Gln), cytoplasmic + 23 tRNA(Gly), cytoplasmic + 17 tRNA(Lys), cytoplasmic + 16 tRNA(Phe), cytoplasmic + 7 tRNA(Pro), cytoplasmic + 32 tRNA(Ser), cytoplasmic + 22 tRNA(Thr), cytoplasmic + 28 tRNA(Asp), cytoplasmic + KLMA 80185 peptide + 5 s_1583 + 15 s_1591  (cytoplasm)

15680. r_KLMA_80197_peptide_translation
   3553 ATP + 7106 H2O + 3553 GTP + 85 Val-tRNA(Val) + 158 Ile-tRNA(Ile) + 189 Leu-tRNA(Leu) + 35 Trp-tRNA(Trp) + 36 Met-tRNA(Met) + 31 Cys-tRNA(Cys) + 35 His-tRNA(His) + 77 Tyr-tRNA(Tyr) + 82 Ala-tRNA(Ala) + 79 Asn-tRNA(Asn) + 69 Gln-tRNA(Gln) + 86 Gly-tRNA(Gly) + 92 Lys-tRNA(Lys) + 138 Phe-tRNA(Phe) + 75 Pro-tRNA(Pro) + 151 Ser-tRNA(Ser) + 103 Thr-tRNA(Thr) + 74 Asp-tRNA(Asp) + 89 s_0428 + 92 s_0748 → 7106 H+ + 3553 ADP + 7106 phosphate + 3553 GDP + 85 tRNA(Val), cytoplasmic + 158 tRNA(Ile), cytoplasmic + 189 tRNA(Leu), cytoplasmic + 35 tRNA(Trp), cytoplasmic + 36 tRNA(Met), cytoplasmic + 31 tRNA(Cys), cytoplasmic + 35 tRNA(His), cytoplasmic + 77 tRNA(Tyr), cytoplasmic + 82 tRNA(Ala), cytoplasmic + 79 tRNA(Asn), cytoplasmic + 69 tRNA(Gln), cytoplasmic + 86 tRNA(Gly), cytoplasmic + 92 tRNA(Lys), cytoplasmic + 138 tRNA(Phe), cytoplasmic + 75 tRNA(Pro), cytoplasmic + 151 tRNA(Ser), cytoplasmic + 103 tRNA(Thr), cytoplasmic + 74 tRNA(Asp), cytoplasmic + KLMA 80197 peptide + 89 s_1583 + 92 s_1591  (cytoplasm)

15681. r_KLMA_80200_peptide_translation
   1113 ATP + 2226 H2O + 1113 GTP + 19 Val-tRNA(Val) + 34 Ile-tRNA(Ile) + 49 Leu-tRNA(Leu) + 12 Trp-tRNA(Trp) + 15 Met-tRNA(Met) + 3 Cys-tRNA(Cys) + 13 His-tRNA(His) + 28 Tyr-tRNA(Tyr) + 32 Ala-tRNA(Ala) + 22 Asn-tRNA(Asn) + 15 Gln-tRNA(Gln) + 48 Gly-tRNA(Gly) + 41 Lys-tRNA(Lys) + 29 Phe-tRNA(Phe) + 35 Pro-tRNA(Pro) + 25 Ser-tRNA(Ser) + 36 Thr-tRNA(Thr) + 39 Asp-tRNA(Asp) + 19 s_0428 + 42 s_0748 → 2226 H+ + 1113 ADP + 2226 phosphate + 1113 GDP + 19 tRNA(Val), cytoplasmic + 34 tRNA(Ile), cytoplasmic + 49 tRNA(Leu), cytoplasmic + 12 tRNA(Trp), cytoplasmic + 15 tRNA(Met), cytoplasmic + 3 tRNA(Cys), cytoplasmic + 13 tRNA(His), cytoplasmic + 28 tRNA(Tyr), cytoplasmic + 32 tRNA(Ala), cytoplasmic + 22 tRNA(Asn), cytoplasmic + 15 tRNA(Gln), cytoplasmic + 48 tRNA(Gly), cytoplasmic + 41 tRNA(Lys), cytoplasmic + 29 tRNA(Phe), cytoplasmic + 35 tRNA(Pro), cytoplasmic + 25 tRNA(Ser), cytoplasmic + 36 tRNA(Thr), cytoplasmic + 39 tRNA(Asp), cytoplasmic + KLMA 80200 peptide + 19 s_1583 + 42 s_1591  (cytoplasm)

15682. r_KLMA_80204_peptide_translation
   693 ATP + 1386 H2O + 693 GTP + 32 Val-tRNA(Val) + 24 Ile-tRNA(Ile) + 36 Leu-tRNA(Leu) + 5 Trp-tRNA(Trp) + 7 Met-tRNA(Met) + 6 Cys-tRNA(Cys) + 3 His-tRNA(His) + 11 Tyr-tRNA(Tyr) + 22 Ala-tRNA(Ala) + 18 Asn-tRNA(Asn) + 10 Gln-tRNA(Gln) + 24 Gly-tRNA(Gly) + 26 Lys-tRNA(Lys) + 31 Phe-tRNA(Phe) + 10 Pro-tRNA(Pro) + 33 Ser-tRNA(Ser) + 18 Thr-tRNA(Thr) + 9 Asp-tRNA(Asp) + 7 s_0428 + 14 s_0748 → 1386 H+ + 693 ADP + 1386 phosphate + 693 GDP + 32 tRNA(Val), cytoplasmic + 24 tRNA(Ile), cytoplasmic + 36 tRNA(Leu), cytoplasmic + 5 tRNA(Trp), cytoplasmic + 7 tRNA(Met), cytoplasmic + 6 tRNA(Cys), cytoplasmic + 3 tRNA(His), cytoplasmic + 11 tRNA(Tyr), cytoplasmic + 22 tRNA(Ala), cytoplasmic + 18 tRNA(Asn), cytoplasmic + 10 tRNA(Gln), cytoplasmic + 24 tRNA(Gly), cytoplasmic + 26 tRNA(Lys), cytoplasmic + 31 tRNA(Phe), cytoplasmic + 10 tRNA(Pro), cytoplasmic + 33 tRNA(Ser), cytoplasmic + 18 tRNA(Thr), cytoplasmic + 9 tRNA(Asp), cytoplasmic + KLMA 80204 peptide + 7 s_1583 + 14 s_1591  (cytoplasm)

15683. r_KLMA_80208_peptide_translation
   1113 ATP + 2226 H2O + 1113 GTP + 19 Val-tRNA(Val) + 34 Ile-tRNA(Ile) + 49 Leu-tRNA(Leu) + 12 Trp-tRNA(Trp) + 15 Met-tRNA(Met) + 3 Cys-tRNA(Cys) + 13 His-tRNA(His) + 28 Tyr-tRNA(Tyr) + 32 Ala-tRNA(Ala) + 22 Asn-tRNA(Asn) + 15 Gln-tRNA(Gln) + 48 Gly-tRNA(Gly) + 41 Lys-tRNA(Lys) + 29 Phe-tRNA(Phe) + 35 Pro-tRNA(Pro) + 25 Ser-tRNA(Ser) + 36 Thr-tRNA(Thr) + 39 Asp-tRNA(Asp) + 19 s_0428 + 42 s_0748 → 2226 H+ + 1113 ADP + 2226 phosphate + 1113 GDP + 19 tRNA(Val), cytoplasmic + 34 tRNA(Ile), cytoplasmic + 49 tRNA(Leu), cytoplasmic + 12 tRNA(Trp), cytoplasmic + 15 tRNA(Met), cytoplasmic + 3 tRNA(Cys), cytoplasmic + 13 tRNA(His), cytoplasmic + 28 tRNA(Tyr), cytoplasmic + 32 tRNA(Ala), cytoplasmic + 22 tRNA(Asn), cytoplasmic + 15 tRNA(Gln), cytoplasmic + 48 tRNA(Gly), cytoplasmic + 41 tRNA(Lys), cytoplasmic + 29 tRNA(Phe), cytoplasmic + 35 tRNA(Pro), cytoplasmic + 25 tRNA(Ser), cytoplasmic + 36 tRNA(Thr), cytoplasmic + 39 tRNA(Asp), cytoplasmic + KLMA 80208 peptide + 19 s_1583 + 42 s_1591  (cytoplasm)

15684. r_KLMA_80221_peptide_translation
   547 ATP + 1094 H2O + 547 GTP + 29 Val-tRNA(Val) + 16 Ile-tRNA(Ile) + 25 Leu-tRNA(Leu) + Trp-tRNA(Trp) + 4 Met-tRNA(Met) + 5 Cys-tRNA(Cys) + 7 His-tRNA(His) + 7 Tyr-tRNA(Tyr) + 20 Ala-tRNA(Ala) + 9 Asn-tRNA(Asn) + 11 Gln-tRNA(Gln) + 20 Gly-tRNA(Gly) + 19 Lys-tRNA(Lys) + 12 Phe-tRNA(Phe) + 13 Pro-tRNA(Pro) + 21 Ser-tRNA(Ser) + 9 Thr-tRNA(Thr) + 18 Asp-tRNA(Asp) + 13 s_0428 + 14 s_0748 → 1094 H+ + 547 ADP + 1094 phosphate + 547 GDP + 29 tRNA(Val), cytoplasmic + 16 tRNA(Ile), cytoplasmic + 25 tRNA(Leu), cytoplasmic + tRNA(Trp), cytoplasmic + 4 tRNA(Met), cytoplasmic + 5 tRNA(Cys), cytoplasmic + 7 tRNA(His), cytoplasmic + 7 tRNA(Tyr), cytoplasmic + 20 tRNA(Ala), cytoplasmic + 9 tRNA(Asn), cytoplasmic + 11 tRNA(Gln), cytoplasmic + 20 tRNA(Gly), cytoplasmic + 19 tRNA(Lys), cytoplasmic + 12 tRNA(Phe), cytoplasmic + 13 tRNA(Pro), cytoplasmic + 21 tRNA(Ser), cytoplasmic + 9 tRNA(Thr), cytoplasmic + 18 tRNA(Asp), cytoplasmic + KLMA 80221 peptide + 13 s_1583 + 14 s_1591  (cytoplasm)

15685. r_KLMA_80225_peptide_translation
   1113 ATP + 2226 H2O + 1113 GTP + 19 Val-tRNA(Val) + 34 Ile-tRNA(Ile) + 49 Leu-tRNA(Leu) + 12 Trp-tRNA(Trp) + 15 Met-tRNA(Met) + 3 Cys-tRNA(Cys) + 13 His-tRNA(His) + 28 Tyr-tRNA(Tyr) + 32 Ala-tRNA(Ala) + 22 Asn-tRNA(Asn) + 15 Gln-tRNA(Gln) + 48 Gly-tRNA(Gly) + 41 Lys-tRNA(Lys) + 29 Phe-tRNA(Phe) + 35 Pro-tRNA(Pro) + 25 Ser-tRNA(Ser) + 36 Thr-tRNA(Thr) + 39 Asp-tRNA(Asp) + 19 s_0428 + 42 s_0748 → 2226 H+ + 1113 ADP + 2226 phosphate + 1113 GDP + 19 tRNA(Val), cytoplasmic + 34 tRNA(Ile), cytoplasmic + 49 tRNA(Leu), cytoplasmic + 12 tRNA(Trp), cytoplasmic + 15 tRNA(Met), cytoplasmic + 3 tRNA(Cys), cytoplasmic + 13 tRNA(His), cytoplasmic + 28 tRNA(Tyr), cytoplasmic + 32 tRNA(Ala), cytoplasmic + 22 tRNA(Asn), cytoplasmic + 15 tRNA(Gln), cytoplasmic + 48 tRNA(Gly), cytoplasmic + 41 tRNA(Lys), cytoplasmic + 29 tRNA(Phe), cytoplasmic + 35 tRNA(Pro), cytoplasmic + 25 tRNA(Ser), cytoplasmic + 36 tRNA(Thr), cytoplasmic + 39 tRNA(Asp), cytoplasmic + KLMA 80225 peptide + 19 s_1583 + 42 s_1591  (cytoplasm)

15686. r_KLMA_80229_peptide_translation
   251 ATP + 502 H2O + 251 GTP + 13 Val-tRNA(Val) + 8 Ile-tRNA(Ile) + 20 Leu-tRNA(Leu) + 2 Met-tRNA(Met) + Cys-tRNA(Cys) + 2 His-tRNA(His) + 2 Tyr-tRNA(Tyr) + 8 Ala-tRNA(Ala) + 8 Asn-tRNA(Asn) + 7 Gln-tRNA(Gln) + 6 Gly-tRNA(Gly) + 7 Lys-tRNA(Lys) + 15 Phe-tRNA(Phe) + 3 Pro-tRNA(Pro) + 12 Ser-tRNA(Ser) + 4 Thr-tRNA(Thr) + 2 Asp-tRNA(Asp) + 3 s_0428 + 2 s_0748 → 502 H+ + 251 ADP + 502 phosphate + 251 GDP + 13 tRNA(Val), cytoplasmic + 8 tRNA(Ile), cytoplasmic + 20 tRNA(Leu), cytoplasmic + 2 tRNA(Met), cytoplasmic + tRNA(Cys), cytoplasmic + 2 tRNA(His), cytoplasmic + 2 tRNA(Tyr), cytoplasmic + 8 tRNA(Ala), cytoplasmic + 8 tRNA(Asn), cytoplasmic + 7 tRNA(Gln), cytoplasmic + 6 tRNA(Gly), cytoplasmic + 7 tRNA(Lys), cytoplasmic + 15 tRNA(Phe), cytoplasmic + 3 tRNA(Pro), cytoplasmic + 12 tRNA(Ser), cytoplasmic + 4 tRNA(Thr), cytoplasmic + 2 tRNA(Asp), cytoplasmic + KLMA 80229 peptide + 3 s_1583 + 2 s_1591  (cytoplasm)

15687. r_KLMA_80233_peptide_translation
   1451 ATP + 2902 H2O + 1451 GTP + 45 Val-tRNA(Val) + 57 Ile-tRNA(Ile) + 77 Leu-tRNA(Leu) + 5 Trp-tRNA(Trp) + 21 Met-tRNA(Met) + 5 Cys-tRNA(Cys) + 10 His-tRNA(His) + 27 Tyr-tRNA(Tyr) + 40 Ala-tRNA(Ala) + 41 Asn-tRNA(Asn) + 17 Gln-tRNA(Gln) + 48 Gly-tRNA(Gly) + 45 Lys-tRNA(Lys) + 57 Phe-tRNA(Phe) + 36 Pro-tRNA(Pro) + 75 Ser-tRNA(Ser) + 37 Thr-tRNA(Thr) + 31 Asp-tRNA(Asp) + 25 s_0428 + 26 s_0748 → 2902 H+ + 1451 ADP + 2902 phosphate + 1451 GDP + 45 tRNA(Val), cytoplasmic + 57 tRNA(Ile), cytoplasmic + 77 tRNA(Leu), cytoplasmic + 5 tRNA(Trp), cytoplasmic + 21 tRNA(Met), cytoplasmic + 5 tRNA(Cys), cytoplasmic + 10 tRNA(His), cytoplasmic + 27 tRNA(Tyr), cytoplasmic + 40 tRNA(Ala), cytoplasmic + 41 tRNA(Asn), cytoplasmic + 17 tRNA(Gln), cytoplasmic + 48 tRNA(Gly), cytoplasmic + 45 tRNA(Lys), cytoplasmic + 57 tRNA(Phe), cytoplasmic + 36 tRNA(Pro), cytoplasmic + 75 tRNA(Ser), cytoplasmic + 37 tRNA(Thr), cytoplasmic + 31 tRNA(Asp), cytoplasmic + KLMA 80233 peptide + 25 s_1583 + 26 s_1591  (cytoplasm)